Exchange/demand reaction in Enterococcus faecium 841V03
Subsystem of AGORA2 Enterococcus faecium 841V03, a genome-scale metabolic model of Enterococcus faecium 841V03, version 2.01. It holds 161 reactions and 114 genes.

1. Demand for ATP, Cytosolic
   ATP + H2O → ADP + H+ + phosphate  (cytosol)

2. DNA replication
   → DNA replication  (cytosol)
   Genes: SEU_RS03445 and SEU_RS14090 and SEU_RS11255 and SEU_RS11540 and unknown gene and SEU_RS11500 and unknown gene and SEU_RS03875 and (SEU_RS08720 or SEU_RS12655) and SEU_RS03430 and SEU_RS11430 and (SEU_RS03455 or SEU_RS12330) and SEU_RS09300 and SEU_RS11505 and SEU_RS10780 and SEU_RS09040 and SEU_RS11260 and SEU_RS03425 and SEU_RS11305 and SEU_RS13645 and SEU_RS13620 and SEU_RS03440 and (SEU_RS05370 or SEU_RS09035)

3. Protein biosynthesis
   → Protein biosynthesis  (cytosol)
   Genes: SEU_RS07555 and SEU_RS03470 and SEU_RS03670 and SEU_RS13850 and SEU_RS05520 and unknown gene and SEU_RS03710 and SEU_RS13495 and SEU_RS10775 and SEU_RS03645 and SEU_RS08680 and SEU_RS14925 and SEU_RS03675 and SEU_RS03650 and SEU_RS03740 and SEU_RS07560 and SEU_RS13310 and SEU_RS15160 and SEU_RS03630 and SEU_RS03735 and SEU_RS07510 and SEU_RS04130 and SEU_RS07970 and SEU_RS03660 and SEU_RS07995 and SEU_RS03765 and SEU_RS03745 and SEU_RS03725 and (SEU_RS04240 or SEU_RS03715) and SEU_RS03350 and SEU_RS03815 and SEU_RS03785 and SEU_RS03420 and SEU_RS03690 and SEU_RS14260 and SEU_RS03655 and SEU_RS05100 and SEU_RS03665 and SEU_RS04400 and SEU_RS15155 and SEU_RS03775 and SEU_RS14455 and SEU_RS12630 and SEU_RS08660 and SEU_RS13735 and SEU_RS13950 and SEU_RS03680 and SEU_RS14930 and SEU_RS03695 and SEU_RS10590 and SEU_RS13485 and SEU_RS03995 and SEU_RS04395 and SEU_RS10330 and SEU_RS12770 and SEU_RS09055 and SEU_RS14250 and SEU_RS03460 and SEU_RS14080 and SEU_RS03685 and SEU_RS03730 and SEU_RS14460 and SEU_RS09050 and SEU_RS03700 and (SEU_RS08535 or SEU_RS15115) and SEU_RS07720 and SEU_RS10595 and SEU_RS09045 and SEU_RS15795 and SEU_RS15165 and SEU_RS03705 and SEU_RS10600 and SEU_RS03770 and SEU_RS03625 and SEU_RS03450 and SEU_RS03720 and SEU_RS13975

4. RNA transcription
   → RNA transcription  (cytosol)
   Genes: SEU_RS08730 and unknown genes and SEU_RS03415 and SEU_RS07990 and SEU_RS15335 and SEU_RS03780 and SEU_RS14540 and SEU_RS11400 and SEU_RS11535 and (SEU_RS14545 or SEU_RS12400) and SEU_RS15330 and SEU_RS03870

Boundary reactions, cytosol, leaves the system: 2-(Hydroxymethyl)phenol; 4-Hydroxy-benzyl alcohol; 5-deoxyribose; Hydroquinone; Sodium; teichuronic acid (GlcA + GalNac, 45 repeating unit).

Boundary reactions, cytosol, both ways: 4,5-dihydroxy-2,3-pentanedione; Produced biomass; Peptidoglycan polymer (n-1 subunits).

Boundary reactions, extracellular space, both ways: 1,2-Diacyl-sn-glycerol (dioctadecanoyl, n-C18:0); 1,5-Diaminopentane; 2-Oxobutanoate; L-dopa; 4-Aminobutanoate; 4-Amino-5-hydroxymethyl-2-methylpyrimidine; 7-Aminoclonazepam; chenodeoxycholate; Acetate; Acetaldehyde; N-acetyl-D-glucosamine; (R)-Acetoin; Adenosine; Adenosylcobalamin; D-alanine; L-alanine; L-alanyl-L-aspartate; L-alanyl-L-glutamine; L-alanyl-L-glutamate; L-alanylglycine; L-alanyl-L-histidine; L-alanyl-L-leucine; L-alanyl-L-threonine; 7-Amino Nitrozepam; L-arabinose; Arabinotriose; Arbutin; L-arginine; Arsenobetaine; Biotin; calcium(2+); Cadmium; cellobiose; L-cysteinylglycine; Chloramphenicol; Choline; Cholate; Choline sulfate; Chloride; Carbon dioxide; Co2+; L-Carnitine; crotonobetaine; Cu2+; Clonazepam; Gemcitabine; 2,2-Difluorodeoxyuridine; glycochenodeoxycholate; 1,4-Dihydroxy-2-naphthoate; Dopamine; 2-deoxy-D-ribose; Ethanol; Fe2+; Fe3+; Ferrichrome; Folate; Formate; D-Fructose; D-Galactose; galactitol; D-Glucosamine; gamma-butyrobetaine; glycocholate; D-glucose; L-glutamine; L-glutamate; Glycine; Glycyl-L-asparagine; Glycyl-L-aspartate; glycine betaine; Glycerol; Gly-Cys; Glycyl-L-glutamine; Glycyl-L-glutamate; Glycylleucine; Glycyl-L-methionine; Glycylphenylalanine; Glycylproline; Glycyl-L-tyrosine; proton; Water; Hg2+; L-histidine; Hypoxanthine; L-isoleucine; potassium; Kestose (2 fru, 1 glc inulin-type fructo-oligosaccharide); Kestopentaose (4 fru, 1 glc inulin-type fructo-oligosaccharide); Kestotetraose (3 fru, 1 glc inulin-type fructo-oligosaccharide); D-lactate; L-lactate; Lactulose; Lactose; L-leucine; L-lysine; Maltose; Maltohexaose; maltotriose; D-Mannose; D-Methionine; L-methionine; L-methionyl-L-alanine; L-methionine-R-sulfoxide; L-Methionine Sulfoxide; magnesium; Mn2+; D-Mannitol; Menaquinone 7; Menaquinone 8; Sodium; Nicotinate; Nitrosochloramphenicol; Ammonium; Nitrite; Nitrazepam, Benzalin, Neozepam; O2; Ornithine; Lead; Protoheme; hydrogenphosphate; (R)-Pantothenate; L-proline; Putrescine; Ubiquinone-8; D-ribose; Riboflavin; Salicin; D-glucitol; D-serine; L-serine; Siroheme; sulfate; Spermidine; Succinate; Sucrose; Taurine; taurocholate; taurochenodeoxycholate; Thiamin; L-threonine; Trehalose; L-tryptophan; Tyramine; L-tyrosine; uracil; L-valine; Xanthine; Zinc.

Genes: SEU_RS03445, SEU_RS14090, SEU_RS11255, SEU_RS11540, SEU_RS11500, SEU_RS03875, SEU_RS08720, SEU_RS12655, SEU_RS03430, SEU_RS11430, SEU_RS03455, SEU_RS12330, SEU_RS09300, SEU_RS11505, SEU_RS10780, SEU_RS09040, SEU_RS11260, SEU_RS03425, SEU_RS11305, SEU_RS13645, SEU_RS13620, SEU_RS03440, SEU_RS05370, SEU_RS09035, SEU_RS07555, SEU_RS03470, SEU_RS03670, SEU_RS13850, SEU_RS05520, SEU_RS03710, SEU_RS13495, SEU_RS10775, SEU_RS03645, SEU_RS08680, SEU_RS14925, SEU_RS03675, SEU_RS03650, SEU_RS03740, SEU_RS07560, SEU_RS13310, SEU_RS15160, SEU_RS03630, SEU_RS03735, SEU_RS07510, SEU_RS04130, SEU_RS07970, SEU_RS03660, SEU_RS07995, SEU_RS03765, SEU_RS03745, SEU_RS03725, SEU_RS04240, SEU_RS03715, SEU_RS03350, SEU_RS03815, SEU_RS03785, SEU_RS03420, SEU_RS03690, SEU_RS14260, SEU_RS03655, SEU_RS05100, SEU_RS03665, SEU_RS04400, SEU_RS15155, SEU_RS03775, SEU_RS14455, SEU_RS12630, SEU_RS08660, SEU_RS13735, SEU_RS13950, SEU_RS03680, SEU_RS14930, SEU_RS03695, SEU_RS10590, SEU_RS13485, SEU_RS03995, SEU_RS04395, SEU_RS10330, SEU_RS12770, SEU_RS09055, SEU_RS14250, SEU_RS03460, SEU_RS14080, SEU_RS03685, SEU_RS03730, SEU_RS14460, SEU_RS09050, SEU_RS03700, SEU_RS08535, SEU_RS15115, SEU_RS07720, SEU_RS10595, SEU_RS09045, SEU_RS15795, SEU_RS15165, SEU_RS03705, SEU_RS10600, SEU_RS03770, SEU_RS03625, SEU_RS03450, SEU_RS03720, SEU_RS13975, SEU_RS08730, SEU_RS03415, SEU_RS07990, SEU_RS15335, SEU_RS03780, SEU_RS14540, SEU_RS11400, SEU_RS11535, SEU_RS14545, SEU_RS12400, SEU_RS15330, SEU_RS03870